One subsystem of GCA_000024945.1 (dienerlab/2026_strain_course), a genome-scale metabolic model of an organism or community that the file does not name: 9 reactions and 2 genes.

1. 4-hydroxybenzaldehyde:NAD+ oxidoreductase, EC 1.2.1.28
   H2O + NAD + p-Hydroxybenzaldehyde <=> 2 H+ + NADH + 4-Hydroxybenzoate  (cytosol)
   KEGG R01293; MetaNetX MNXR105209

2. Benzaldehyde:NAD+ oxidoreductase, EC 1.2.1.29
   H2O + NAD + Benzaldehyde <=> 2 H+ + NADH + Benzoate  (cytosol)
   Genes: CP001820_1_1384
   KEGG R01419, R01486; MetaNetX MNXR96365

3. Phenylethylalcohol:NAD+ oxidoreductase, EC 1.1.1.1
   NAD + 2-phenylethanol <=> H+ + NADH + alpha-Tolualdehyde  (cytosol)
   Genes: CP001820_1_1774
   KEGG R02611; MetaNetX MNXR95722

4. 4-Hydroxyphenylethanol:NAD+ oxidoreductase, EC 1.1.1.1
   NAD + Tyrosol <=> H+ + NADH + 4-Hydroxyphenylacetaldehyde  (cytosol)
   Genes: CP001820_1_1774
   KEGG R04304; MetaNetX MNXR108795

5. p-Methylbenzaldehyde:NADP+ oxidoreductase, EC 1.2.1.28
   H2O + NADP + p-Tolualdehyde <=> 2 H+ + NADPH + Toluate  (cytosol)
   KEGG R05289; MetaNetX MNXR109459

6. Benzaldehyde dehydrogenase, EC 1.2.1.28
   H2O + NAD + p-Tolualdehyde <=> 2 H+ + NADH + Toluate  (cytosol)
   MetaNetX MNXR95031

7. rxn03934, EC 1.2.1.28
   H2O + NADP + o-Tolualdehyde <=> 2 H+ + NADPH + o-Toluate  (cytosol)
   KEGG R05663; MetaNetX MNXR109745

8. rxn03935, EC 1.2.1.28
   H2O + NADP + m-Tolualdehyde <=> 2 H+ + NADPH + m-toluate  (cytosol)
   KEGG R05664; MetaNetX MNXR109746

9. 3-hydroxybenzaldehyde:NAD+ oxidoreductase, EC 1.2.1.28
   H2O + NAD + 3-Hydroxybenzaldehyde <=> 2 H+ + NADH + 3-Hydroxybenzoate  (cytosol)
   KEGG R07667; MetaNetX MNXR111262

Subsystem: 1,4-dimethylbenzene degradation to 4-methylbenzoate